MetaCyc:glucose and glucose-1-phosphate degradation in an organism or community that the file does not name
Subsystem of Model Exported from COBRA Toolbox (emilpaulitz/PCM), a genome-scale metabolic model of an organism or community that the file does not name. It holds 5 reactions and 1 gene.

- H2O, water + D-Glucono-1,5-lactone + 0.447799 prot_standard → D-Gluconic acid in the chloroplast. D-glucono-1,5-lactone lactonohydrolase (EC 3.1.1.17), no gene assigned. Evidence and GPR from Uniprot or BRENDA
- beta-D-glucose 6-phosphate + 0.0395638 prot_G01230 → Glucose 1-phosphate in the chloroplast. Phosphoglucomutase (EC 5.4.2.2), encoded by ATTsu_0_5G50800.
- Glucose 1-phosphate + 0.11664 prot_G01230 → beta-D-glucose 6-phosphate in the chloroplast. Phosphoglucomutase (reversible) (EC 5.4.2.2), encoded by ATTsu_0_5G50800.
- 2 H+, proton + Glucose 1-phosphate + 0.11664 prot_G01230 → D-Glucose 6-phosphate in the chloroplast. alpha-D-glucose 1,6-phosphomutase (EC 5.4.2.2), encoded by ATTsu_0_5G50800.
- D-Glucose 6-phosphate + 0.0395638 prot_G01230 → 2 H+, proton + Glucose 1-phosphate in the chloroplast. alpha-D-glucose 1,6-phosphomutase (reversible) (EC 5.4.2.2), encoded by ATTsu_0_5G50800.